Tepidimicrobiaceae_MAG_11_testmultiplegenomes (TheMEMOLab/SalmonMicrobialGenomeAtlas_SMGA): Reactions with no subsystem (part 2 of 2)
Organism: an organism or community that the file does not name
150 reactions and 186 genes.

96. isopentadecanoyl Diacylglycerol kinase, EC 2.7.1.107
   ATP + 12dipdglyc <=> ADP + pai15  (cytosol)
   Genes: Tepidimicrobiaceae_MAG_11__testmultiplegenomes.RAST.CDS.1000

97. isopentadecanoyl phosphatidate cytidylyltransferase, EC 2.7.7.41
   CTP + pai15 => H+ + Diphosphate + cdpdipdecg  (cytosol)
   Genes: Tepidimicrobiaceae_MAG_11__testmultiplegenomes.RAST.CDS.2

98. isopentadecanoyl CDPdiacylglycerol sn glycerol 3 phosphate 3 phosphatidyltransferase, EC 2.7.8.5
   Glycerol 3-phosphate + cdpdipdecg <=> CMP + pgpi15  (cytosol)
   Genes: Tepidimicrobiaceae_MAG_11__testmultiplegenomes.RAST.CDS.609 or Tepidimicrobiaceae_MAG_11__testmultiplegenomes.RAST.CDS.1172

99. anteisopentadecanoyl Diacylglycerol kinase, EC 2.7.1.107
   ATP + 12daipdglyc <=> ADP + paai15  (cytosol)
   Genes: Tepidimicrobiaceae_MAG_11__testmultiplegenomes.RAST.CDS.1000

100. anteisopentadecanoyl phosphatidate cytidylyltransferase, EC 2.7.7.41
   CTP + paai15 => H+ + Diphosphate + cdpdaipdecg  (cytosol)
   Genes: Tepidimicrobiaceae_MAG_11__testmultiplegenomes.RAST.CDS.2

101. anteisopentadecanoyl CDPdiacylglycerol sn glycerol 3 phosphate 3 phosphatidyltransferase, EC 2.7.8.5
   Glycerol 3-phosphate + cdpdaipdecg <=> CMP + pgpai15  (cytosol)
   Genes: Tepidimicrobiaceae_MAG_11__testmultiplegenomes.RAST.CDS.1172 or Tepidimicrobiaceae_MAG_11__testmultiplegenomes.RAST.CDS.609

102. isohexadecanoyl Diacylglycerol kinase, EC 2.7.1.107
   ATP + 12dixdglyc => ADP + pai16  (cytosol)
   Genes: Tepidimicrobiaceae_MAG_11__testmultiplegenomes.RAST.CDS.1000

103. isohexadecanoyl phosphatidate cytidylyltransferase, EC 2.7.7.41
   CTP + pai16 => H+ + Diphosphate + cdpdihdecg  (cytosol)
   Genes: Tepidimicrobiaceae_MAG_11__testmultiplegenomes.RAST.CDS.2

104. isohexadecanoyl CDPdiacylglycerol sn glycerol 3 phosphate 3 phosphatidyltransferase, EC 2.7.8.5
   Glycerol 3-phosphate + cdpdihdecg <=> CMP + pgpi16  (cytosol)
   Genes: Tepidimicrobiaceae_MAG_11__testmultiplegenomes.RAST.CDS.609 or Tepidimicrobiaceae_MAG_11__testmultiplegenomes.RAST.CDS.1172

105. palmitoyl lipoteichoic acid synthesis n24 linked glucose substituted, EC 2.4.1.52
   24 UDPglucose + palmtca1 <=> 24 UDP + palmtcaglc  (cytosol)
   Genes: Tepidimicrobiaceae_MAG_11__testmultiplegenomes.RAST.CDS.714 or Tepidimicrobiaceae_MAG_11__testmultiplegenomes.RAST.CDS.468

106. myristoyl lipoteichoic acid synthesis n24 linked glucose substituted, EC 2.4.1.52
   24 UDPglucose + myrstca1 <=> 24 UDP + myrstcaglc  (cytosol)
   Genes: Tepidimicrobiaceae_MAG_11__testmultiplegenomes.RAST.CDS.714 or Tepidimicrobiaceae_MAG_11__testmultiplegenomes.RAST.CDS.468

107. stearoyl lipoteichoic acid synthesis n24 linked glucose substituted, EC 2.4.1.52
   24 UDPglucose + sttca1 <=> 24 UDP + sttcaglc  (cytosol)
   Genes: Tepidimicrobiaceae_MAG_11__testmultiplegenomes.RAST.CDS.714 or Tepidimicrobiaceae_MAG_11__testmultiplegenomes.RAST.CDS.468

108. isotetradecanoyl lipoteichoic acid synthesis n24 linked glucose substituted, EC 2.4.1.52
   24 UDPglucose + i14tca1 <=> 24 UDP + i14tcaglc  (cytosol)
   Genes: Tepidimicrobiaceae_MAG_11__testmultiplegenomes.RAST.CDS.714 or Tepidimicrobiaceae_MAG_11__testmultiplegenomes.RAST.CDS.468

109. isohexadecanoyl lipoteichoic acid synthesis n24 linked glucose substituted, EC 2.4.1.52
   24 UDPglucose + i16tca1 <=> 24 UDP + i16tcaglc  (cytosol)
   Genes: Tepidimicrobiaceae_MAG_11__testmultiplegenomes.RAST.CDS.468 or Tepidimicrobiaceae_MAG_11__testmultiplegenomes.RAST.CDS.714

110. palmitoyl lipoteichoic acid synthesis n24 linked N acetylglucosamine substituted, EC 2.7.8.-
   24 UDP-N-acetyl-D-glucosamine + palmtca1 <=> 24 UDP + palmtcaacgam  (cytosol)
   Genes: Tepidimicrobiaceae_MAG_11__testmultiplegenomes.RAST.CDS.723 or Tepidimicrobiaceae_MAG_11__testmultiplegenomes.RAST.CDS.1194

111. myristoyl lipoteichoic acid synthesis n24 linked N acetylglucosamine substituted, EC 2.7.8.-
   24 UDP-N-acetyl-D-glucosamine + myrstca1 <=> 24 UDP + myrstcaacgam  (cytosol)
   Genes: Tepidimicrobiaceae_MAG_11__testmultiplegenomes.RAST.CDS.1194 or Tepidimicrobiaceae_MAG_11__testmultiplegenomes.RAST.CDS.723

112. stearoyl lipoteichoic acid synthesis n24 linked N acetylglucosamine substituted, EC 2.7.8.-
   24 UDP-N-acetyl-D-glucosamine + sttca1 <=> 24 UDP + sttcaacgam  (cytosol)
   Genes: Tepidimicrobiaceae_MAG_11__testmultiplegenomes.RAST.CDS.723 or Tepidimicrobiaceae_MAG_11__testmultiplegenomes.RAST.CDS.1194

113. isotetradecanoyl lipoteichoic acid synthesis n24 linked N acetylglucosamine substituted, EC 2.7.8.-
   24 UDP-N-acetyl-D-glucosamine + i14tca1 <=> 24 UDP + i14tcaacgam  (cytosol)
   Genes: Tepidimicrobiaceae_MAG_11__testmultiplegenomes.RAST.CDS.1194 or Tepidimicrobiaceae_MAG_11__testmultiplegenomes.RAST.CDS.723

114. isopentadecanoyl lipoteichoic acid synthesis n24 linked N acetylglucosamine substituted, EC 2.7.8.-
   24 UDP-N-acetyl-D-glucosamine + i15tca1 <=> 24 UDP + i15tcaacgam  (cytosol)
   Genes: Tepidimicrobiaceae_MAG_11__testmultiplegenomes.RAST.CDS.1194 or Tepidimicrobiaceae_MAG_11__testmultiplegenomes.RAST.CDS.723

115. anteisopentadecanoyl lipoteichoic acid synthesis n24 linked N acetylglucosamine substituted, EC 2.7.8.-
   24 UDP-N-acetyl-D-glucosamine + ai15tca1 <=> 24 UDP + ai15tcaacgam  (cytosol)
   Genes: Tepidimicrobiaceae_MAG_11__testmultiplegenomes.RAST.CDS.723 or Tepidimicrobiaceae_MAG_11__testmultiplegenomes.RAST.CDS.1194

116. isohexadecanoyl lipoteichoic acid synthesis n24 linked N acetylglucosamine substituted, EC 2.7.8.-
   24 UDP-N-acetyl-D-glucosamine + i16tca1 <=> 24 UDP + i16tcaacgam  (cytosol)
   Genes: Tepidimicrobiaceae_MAG_11__testmultiplegenomes.RAST.CDS.723 or Tepidimicrobiaceae_MAG_11__testmultiplegenomes.RAST.CDS.1194

117. 2 octaprenyl 6 methoxyphenol hydroxylase
   O2 + 2-Octaprenyl-6-methoxyphenol => H2O + 2-Octaprenyl-6-methoxy-1,4-benzoquinone  (cytosol)
   Genes: unknown gene

118. RXN0 6975c, EC 3.4.13.18
   H2O + alaasp <=> L-Alanine + L-Aspartate  (cytosol)
   Genes: Tepidimicrobiaceae_MAG_11__testmultiplegenomes.RAST.CDS.1541 or Tepidimicrobiaceae_MAG_11__testmultiplegenomes.RAST.CDS.1932 or (Tepidimicrobiaceae_MAG_11__testmultiplegenomes.RAST.CDS.126 or Tepidimicrobiaceae_MAG_11__testmultiplegenomes.RAST.CDS.127 or Tepidimicrobiaceae_MAG_11__testmultiplegenomes.RAST.CDS.274) or Tepidimicrobiaceae_MAG_11__testmultiplegenomes.RAST.CDS.1932

119. methionyl aminopeptidase
   H2O + H+ + metala <=> L-Methionine + L-Alanine  (cytosol)
   Genes: Tepidimicrobiaceae_MAG_11__testmultiplegenomes.RAST.CDS.1541 or Tepidimicrobiaceae_MAG_11__testmultiplegenomes.RAST.CDS.1932 or (Tepidimicrobiaceae_MAG_11__testmultiplegenomes.RAST.CDS.127 or Tepidimicrobiaceae_MAG_11__testmultiplegenomes.RAST.CDS.274 or Tepidimicrobiaceae_MAG_11__testmultiplegenomes.RAST.CDS.126) or Tepidimicrobiaceae_MAG_11__testmultiplegenomes.RAST.CDS.1932

120. RXN0 6976c, EC 3.4.13.18
   H2O + alagln <=> L-Glutamine + L-Alanine  (cytosol)
   Genes: Tepidimicrobiaceae_MAG_11__testmultiplegenomes.RAST.CDS.1541 or Tepidimicrobiaceae_MAG_11__testmultiplegenomes.RAST.CDS.1932 or (Tepidimicrobiaceae_MAG_11__testmultiplegenomes.RAST.CDS.126 or Tepidimicrobiaceae_MAG_11__testmultiplegenomes.RAST.CDS.127 or Tepidimicrobiaceae_MAG_11__testmultiplegenomes.RAST.CDS.274) or Tepidimicrobiaceae_MAG_11__testmultiplegenomes.RAST.CDS.1932

121. methionyl aminopeptidase
   H2O + alaglu <=> L-Glutamate + L-Alanine  (cytosol)
   Genes: Tepidimicrobiaceae_MAG_11__testmultiplegenomes.RAST.CDS.1541 or Tepidimicrobiaceae_MAG_11__testmultiplegenomes.RAST.CDS.1932 or (Tepidimicrobiaceae_MAG_11__testmultiplegenomes.RAST.CDS.127 or Tepidimicrobiaceae_MAG_11__testmultiplegenomes.RAST.CDS.274 or Tepidimicrobiaceae_MAG_11__testmultiplegenomes.RAST.CDS.126) or Tepidimicrobiaceae_MAG_11__testmultiplegenomes.RAST.CDS.1932

122. RXN0 6977c, EC 3.4.13.18
   H2O + L-alanylglycine <=> L-Alanine + Glycine  (cytosol)
   Genes: Tepidimicrobiaceae_MAG_11__testmultiplegenomes.RAST.CDS.1541 or Tepidimicrobiaceae_MAG_11__testmultiplegenomes.RAST.CDS.1932 or (Tepidimicrobiaceae_MAG_11__testmultiplegenomes.RAST.CDS.127 or Tepidimicrobiaceae_MAG_11__testmultiplegenomes.RAST.CDS.274 or Tepidimicrobiaceae_MAG_11__testmultiplegenomes.RAST.CDS.126) or Tepidimicrobiaceae_MAG_11__testmultiplegenomes.RAST.CDS.1932

123. RXN0 6978c, EC 3.4.13.18
   H2O + L alaninylhistidine <=> L-Alanine + L-Histidine  (cytosol)
   Genes: Tepidimicrobiaceae_MAG_11__testmultiplegenomes.RAST.CDS.1541 or Tepidimicrobiaceae_MAG_11__testmultiplegenomes.RAST.CDS.1932 or (Tepidimicrobiaceae_MAG_11__testmultiplegenomes.RAST.CDS.127 or Tepidimicrobiaceae_MAG_11__testmultiplegenomes.RAST.CDS.274 or Tepidimicrobiaceae_MAG_11__testmultiplegenomes.RAST.CDS.126) or Tepidimicrobiaceae_MAG_11__testmultiplegenomes.RAST.CDS.1932

124. methionyl aminopeptidase
   H2O + L alaninylthreonine <=> L-Alanine + L-Threonine  (cytosol)
   Genes: Tepidimicrobiaceae_MAG_11__testmultiplegenomes.RAST.CDS.1541 or Tepidimicrobiaceae_MAG_11__testmultiplegenomes.RAST.CDS.1932 or (Tepidimicrobiaceae_MAG_11__testmultiplegenomes.RAST.CDS.127 or Tepidimicrobiaceae_MAG_11__testmultiplegenomes.RAST.CDS.274 or Tepidimicrobiaceae_MAG_11__testmultiplegenomes.RAST.CDS.126) or Tepidimicrobiaceae_MAG_11__testmultiplegenomes.RAST.CDS.1932

125. methionyl aminopeptidase
   H2O + L glycinylglutamate <=> L-Glutamate + Glycine  (cytosol)
   Genes: Tepidimicrobiaceae_MAG_11__testmultiplegenomes.RAST.CDS.1541 or Tepidimicrobiaceae_MAG_11__testmultiplegenomes.RAST.CDS.1932 or (Tepidimicrobiaceae_MAG_11__testmultiplegenomes.RAST.CDS.127 or Tepidimicrobiaceae_MAG_11__testmultiplegenomes.RAST.CDS.274 or Tepidimicrobiaceae_MAG_11__testmultiplegenomes.RAST.CDS.126) or Tepidimicrobiaceae_MAG_11__testmultiplegenomes.RAST.CDS.1932

126. 10 Formyltetrahydrofolate L glutamate ligase ADP forming, EC 6.3.2.12, 6.3.2.17
   ATP + L-Glutamate + 10-Formyltetrahydrofolate => H+ + ADP + Phosphate + 10-Formyltetrahydrofolyl L-glutamate  (cytosol)
   Genes: Tepidimicrobiaceae_MAG_11__testmultiplegenomes.RAST.CDS.1492 and Tepidimicrobiaceae_MAG_11__testmultiplegenomes.RAST.CDS.1492

127. gamma glutamyltranspeptidase family protein, EC 2.3.2.2
   H+ + L-Glutamate + L-3-Cyanoalanine => H2O + CO2 + Gamma-Glutamyl-3-aminopropiononitrile  (cytosol)
   Genes: Tepidimicrobiaceae_MAG_11__testmultiplegenomes.RAST.CDS.1610

128. RXN0 6974c, EC 3.4.13.18
   H2O + L Glycinylmethionine <=> L-Methionine + Glycine  (cytosol)
   Genes: Tepidimicrobiaceae_MAG_11__testmultiplegenomes.RAST.CDS.1541 or Tepidimicrobiaceae_MAG_11__testmultiplegenomes.RAST.CDS.1932 or (Tepidimicrobiaceae_MAG_11__testmultiplegenomes.RAST.CDS.126 or Tepidimicrobiaceae_MAG_11__testmultiplegenomes.RAST.CDS.127 or Tepidimicrobiaceae_MAG_11__testmultiplegenomes.RAST.CDS.274) or Tepidimicrobiaceae_MAG_11__testmultiplegenomes.RAST.CDS.1932

129. RXN0 6987c, EC 3.4.13.18
   H2O + glyasp <=> L-Aspartate + Glycine  (cytosol)
   Genes: Tepidimicrobiaceae_MAG_11__testmultiplegenomes.RAST.CDS.1541 or Tepidimicrobiaceae_MAG_11__testmultiplegenomes.RAST.CDS.1932 or (Tepidimicrobiaceae_MAG_11__testmultiplegenomes.RAST.CDS.127 or Tepidimicrobiaceae_MAG_11__testmultiplegenomes.RAST.CDS.274 or Tepidimicrobiaceae_MAG_11__testmultiplegenomes.RAST.CDS.126) or Tepidimicrobiaceae_MAG_11__testmultiplegenomes.RAST.CDS.1932

130. methionyl aminopeptidase
   H2O + glyasn <=> Glycine + L-Asparagine  (cytosol)
   Genes: Tepidimicrobiaceae_MAG_11__testmultiplegenomes.RAST.CDS.1541 or Tepidimicrobiaceae_MAG_11__testmultiplegenomes.RAST.CDS.1932 or (Tepidimicrobiaceae_MAG_11__testmultiplegenomes.RAST.CDS.126 or Tepidimicrobiaceae_MAG_11__testmultiplegenomes.RAST.CDS.127 or Tepidimicrobiaceae_MAG_11__testmultiplegenomes.RAST.CDS.274) or Tepidimicrobiaceae_MAG_11__testmultiplegenomes.RAST.CDS.1932

131. RXN0 6983c, EC 3.4.13.18
   H2O + L glycinylglutamine <=> L-Glutamine + Glycine  (cytosol)
   Genes: Tepidimicrobiaceae_MAG_11__testmultiplegenomes.RAST.CDS.1541 or Tepidimicrobiaceae_MAG_11__testmultiplegenomes.RAST.CDS.1932 or (Tepidimicrobiaceae_MAG_11__testmultiplegenomes.RAST.CDS.127 or Tepidimicrobiaceae_MAG_11__testmultiplegenomes.RAST.CDS.274 or Tepidimicrobiaceae_MAG_11__testmultiplegenomes.RAST.CDS.126) or Tepidimicrobiaceae_MAG_11__testmultiplegenomes.RAST.CDS.1932

132. Gly Cys aminopeptidase, EC 3.4.11.2
   H2O + glycys <=> Glycine + L-Cysteine  (cytosol)
   Genes: Tepidimicrobiaceae_MAG_11__testmultiplegenomes.RAST.CDS.1541 or Tepidimicrobiaceae_MAG_11__testmultiplegenomes.RAST.CDS.1932 or (Tepidimicrobiaceae_MAG_11__testmultiplegenomes.RAST.CDS.127 or Tepidimicrobiaceae_MAG_11__testmultiplegenomes.RAST.CDS.274 or Tepidimicrobiaceae_MAG_11__testmultiplegenomes.RAST.CDS.126) or Tepidimicrobiaceae_MAG_11__testmultiplegenomes.RAST.CDS.1932

133. Gly Leu aminopeptidase, EC 3.4.11.2
   H2O + Glycylleucine <=> Glycine + L-Leucine  (cytosol)
   Genes: Tepidimicrobiaceae_MAG_11__testmultiplegenomes.RAST.CDS.1541 or Tepidimicrobiaceae_MAG_11__testmultiplegenomes.RAST.CDS.1932 or (Tepidimicrobiaceae_MAG_11__testmultiplegenomes.RAST.CDS.274 or Tepidimicrobiaceae_MAG_11__testmultiplegenomes.RAST.CDS.127 or Tepidimicrobiaceae_MAG_11__testmultiplegenomes.RAST.CDS.126) or Tepidimicrobiaceae_MAG_11__testmultiplegenomes.RAST.CDS.1932

134. Gly Phe aminopeptidase, EC 3.4.11.2
   H2O + Glycylphenylalanine <=> Glycine + L-Phenylalanine  (cytosol)
   Genes: Tepidimicrobiaceae_MAG_11__testmultiplegenomes.RAST.CDS.1541 or Tepidimicrobiaceae_MAG_11__testmultiplegenomes.RAST.CDS.1932 or (Tepidimicrobiaceae_MAG_11__testmultiplegenomes.RAST.CDS.126 or Tepidimicrobiaceae_MAG_11__testmultiplegenomes.RAST.CDS.274 or Tepidimicrobiaceae_MAG_11__testmultiplegenomes.RAST.CDS.127) or Tepidimicrobiaceae_MAG_11__testmultiplegenomes.RAST.CDS.1932

135. Gly Try aminopeptidase, EC 3.4.11.2
   H2O + glytyr <=> Glycine + L-Tyrosine  (cytosol)
   Genes: Tepidimicrobiaceae_MAG_11__testmultiplegenomes.RAST.CDS.1541 or Tepidimicrobiaceae_MAG_11__testmultiplegenomes.RAST.CDS.1932 or (Tepidimicrobiaceae_MAG_11__testmultiplegenomes.RAST.CDS.126 or Tepidimicrobiaceae_MAG_11__testmultiplegenomes.RAST.CDS.274 or Tepidimicrobiaceae_MAG_11__testmultiplegenomes.RAST.CDS.127) or Tepidimicrobiaceae_MAG_11__testmultiplegenomes.RAST.CDS.1932

136. methionyl aminopeptidase
   H2O + Glycylproline => Glycine + L-Proline  (cytosol)
   Genes: Tepidimicrobiaceae_MAG_11__testmultiplegenomes.RAST.CDS.1541 or Tepidimicrobiaceae_MAG_11__testmultiplegenomes.RAST.CDS.1932 or (Tepidimicrobiaceae_MAG_11__testmultiplegenomes.RAST.CDS.127 or Tepidimicrobiaceae_MAG_11__testmultiplegenomes.RAST.CDS.274 or Tepidimicrobiaceae_MAG_11__testmultiplegenomes.RAST.CDS.126) or Tepidimicrobiaceae_MAG_11__testmultiplegenomes.RAST.CDS.1932

137. RXN0 6979c, EC 3.4.13.18
   H2O + L alaninylleucine => L-Alanine + L-Leucine  (cytosol)
   Genes: Tepidimicrobiaceae_MAG_11__testmultiplegenomes.RAST.CDS.1541 or Tepidimicrobiaceae_MAG_11__testmultiplegenomes.RAST.CDS.1932 or (Tepidimicrobiaceae_MAG_11__testmultiplegenomes.RAST.CDS.274 or Tepidimicrobiaceae_MAG_11__testmultiplegenomes.RAST.CDS.127 or Tepidimicrobiaceae_MAG_11__testmultiplegenomes.RAST.CDS.126) or Tepidimicrobiaceae_MAG_11__testmultiplegenomes.RAST.CDS.1932

138. Protein biosynthesis
   => proteinsynth  (cytosol)
   Genes: (Tepidimicrobiaceae_MAG_11__testmultiplegenomes.RAST.CDS.1342 and (Tepidimicrobiaceae_MAG_11__testmultiplegenomes.RAST.CDS.1684 or Tepidimicrobiaceae_MAG_11__testmultiplegenomes.RAST.CDS.926) and Tepidimicrobiaceae_MAG_11__testmultiplegenomes.RAST.CDS.1188 and Tepidimicrobiaceae_MAG_11__testmultiplegenomes.RAST.CDS.1910 and Tepidimicrobiaceae_MAG_11__testmultiplegenomes.RAST.CDS.1123 and Tepidimicrobiaceae_MAG_11__testmultiplegenomes.RAST.CDS.890 and (Tepidimicrobiaceae_MAG_11__testmultiplegenomes.RAST.CDS.993 or Tepidimicrobiaceae_MAG_11__testmultiplegenomes.RAST.CDS.1354) and Tepidimicrobiaceae_MAG_11__testmultiplegenomes.RAST.CDS.372 and Tepidimicrobiaceae_MAG_11__testmultiplegenomes.RAST.CDS.373 and Tepidimicrobiaceae_MAG_11__testmultiplegenomes.RAST.CDS.1775 and Tepidimicrobiaceae_MAG_11__testmultiplegenomes.RAST.CDS.1285 and Tepidimicrobiaceae_MAG_11__testmultiplegenomes.RAST.CDS.853 and Tepidimicrobiaceae_MAG_11__testmultiplegenomes.RAST.CDS.864 and Tepidimicrobiaceae_MAG_11__testmultiplegenomes.RAST.CDS.1511 and Tepidimicrobiaceae_MAG_11__testmultiplegenomes.RAST.CDS.1270 and (Tepidimicrobiaceae_MAG_11__testmultiplegenomes.RAST.CDS.739 or Tepidimicrobiaceae_MAG_11__testmultiplegenomes.RAST.CDS.2035) and Tepidimicrobiaceae_MAG_11__testmultiplegenomes.RAST.CDS.1351 and (Tepidimicrobiaceae_MAG_11__testmultiplegenomes.RAST.CDS.2063 or Tepidimicrobiaceae_MAG_11__testmultiplegenomes.RAST.CDS.961) and Tepidimicrobiaceae_MAG_11__testmultiplegenomes.RAST.CDS.476 and Tepidimicrobiaceae_MAG_11__testmultiplegenomes.RAST.CDS.1946 and Tepidimicrobiaceae_MAG_11__testmultiplegenomes.RAST.CDS.1820 and Tepidimicrobiaceae_MAG_11__testmultiplegenomes.RAST.CDS.475 and Tepidimicrobiaceae_MAG_11__testmultiplegenomes.RAST.CDS.1579 and Tepidimicrobiaceae_MAG_11__testmultiplegenomes.RAST.CDS.176 and Tepidimicrobiaceae_MAG_11__testmultiplegenomes.RAST.CDS.1378 and Tepidimicrobiaceae_MAG_11__testmultiplegenomes.RAST.CDS.888 and Tepidimicrobiaceae_MAG_11__testmultiplegenomes.RAST.CDS.1573 and Tepidimicrobiaceae_MAG_11__testmultiplegenomes.RAST.CDS.1773 and Tepidimicrobiaceae_MAG_11__testmultiplegenomes.RAST.CDS.1575 and Tepidimicrobiaceae_MAG_11__testmultiplegenomes.RAST.CDS.1580 and Tepidimicrobiaceae_MAG_11__testmultiplegenomes.RAST.CDS.1339 and Tepidimicrobiaceae_MAG_11__testmultiplegenomes.RAST.CDS.1095 and Tepidimicrobiaceae_MAG_11__testmultiplegenomes.RAST.CDS.1340 and Tepidimicrobiaceae_MAG_11__testmultiplegenomes.RAST.CDS.221 and Tepidimicrobiaceae_MAG_11__testmultiplegenomes.RAST.CDS.1572 and Tepidimicrobiaceae_MAG_11__testmultiplegenomes.RAST.CDS.1491 and Tepidimicrobiaceae_MAG_11__testmultiplegenomes.RAST.CDS.1353 and Tepidimicrobiaceae_MAG_11__testmultiplegenomes.RAST.CDS.371 and Tepidimicrobiaceae_MAG_11__testmultiplegenomes.RAST.CDS.1006 and Tepidimicrobiaceae_MAG_11__testmultiplegenomes.RAST.CDS.1005 and Tepidimicrobiaceae_MAG_11__testmultiplegenomes.RAST.CDS.1352 and (Tepidimicrobiaceae_MAG_11__testmultiplegenomes.RAST.CDS.1534 or Tepidimicrobiaceae_MAG_11__testmultiplegenomes.RAST.CDS.342) and Tepidimicrobiaceae_MAG_11__testmultiplegenomes.RAST.CDS.1338 and Tepidimicrobiaceae_MAG_11__testmultiplegenomes.RAST.CDS.1266 and Tepidimicrobiaceae_MAG_11__testmultiplegenomes.RAST.CDS.1134 and Tepidimicrobiaceae_MAG_11__testmultiplegenomes.RAST.CDS.1136 and Tepidimicrobiaceae_MAG_11__testmultiplegenomes.RAST.CDS.1345 and Tepidimicrobiaceae_MAG_11__testmultiplegenomes.RAST.CDS.1574 and Tepidimicrobiaceae_MAG_11__testmultiplegenomes.RAST.CDS.1429 and Tepidimicrobiaceae_MAG_11__testmultiplegenomes.RAST.CDS.700 and Tepidimicrobiaceae_MAG_11__testmultiplegenomes.RAST.CDS.863 and Tepidimicrobiaceae_MAG_11__testmultiplegenomes.RAST.CDS.1239 and Tepidimicrobiaceae_MAG_11__testmultiplegenomes.RAST.CDS.956 and Tepidimicrobiaceae_MAG_11__testmultiplegenomes.RAST.CDS.1344 and Tepidimicrobiaceae_MAG_11__testmultiplegenomes.RAST.CDS.889 and Tepidimicrobiaceae_MAG_11__testmultiplegenomes.RAST.CDS.1576 and Tepidimicrobiaceae_MAG_11__testmultiplegenomes.RAST.CDS.1241 and Tepidimicrobiaceae_MAG_11__testmultiplegenomes.RAST.CDS.1979 and Tepidimicrobiaceae_MAG_11__testmultiplegenomes.RAST.CDS.1578 and Tepidimicrobiaceae_MAG_11__testmultiplegenomes.RAST.CDS.1922 and (Tepidimicrobiaceae_MAG_11__testmultiplegenomes.RAST.CDS.1819 or Tepidimicrobiaceae_MAG_11__testmultiplegenomes.RAST.CDS.478) and Tepidimicrobiaceae_MAG_11__testmultiplegenomes.RAST.CDS.1537 and Tepidimicrobiaceae_MAG_11__testmultiplegenomes.RAST.CDS.50 and Tepidimicrobiaceae_MAG_11__testmultiplegenomes.RAST.CDS.1577 and Tepidimicrobiaceae_MAG_11__testmultiplegenomes.RAST.CDS.1343 and Tepidimicrobiaceae_MAG_11__testmultiplegenomes.RAST.CDS.858 and Tepidimicrobiaceae_MAG_11__testmultiplegenomes.RAST.CDS.1928 and Tepidimicrobiaceae_MAG_11__testmultiplegenomes.RAST.CDS.1346 and Tepidimicrobiaceae_MAG_11__testmultiplegenomes.RAST.CDS.857 and Tepidimicrobiaceae_MAG_11__testmultiplegenomes.RAST.CDS.1538 and Tepidimicrobiaceae_MAG_11__testmultiplegenomes.RAST.CDS.2034 and Tepidimicrobiaceae_MAG_11__testmultiplegenomes.RAST.CDS.1341) or Tepidimicrobiaceae_MAG_11__testmultiplegenomes.RAST.CDS.788 or Tepidimicrobiaceae_MAG_11__testmultiplegenomes.RAST.CDS.1768 or Tepidimicrobiaceae_MAG_11__testmultiplegenomes.RAST.CDS.856 or Tepidimicrobiaceae_MAG_11__testmultiplegenomes.RAST.CDS.859

139. DNA replication
   => dnarep  (cytosol)
   Genes: Tepidimicrobiaceae_MAG_11__testmultiplegenomes.RAST.CDS.1686 or (Tepidimicrobiaceae_MAG_11__testmultiplegenomes.RAST.CDS.1287 and Tepidimicrobiaceae_MAG_11__testmultiplegenomes.RAST.CDS.1130 and Tepidimicrobiaceae_MAG_11__testmultiplegenomes.RAST.CDS.2017 and Tepidimicrobiaceae_MAG_11__testmultiplegenomes.RAST.CDS.1547 and (Tepidimicrobiaceae_MAG_11__testmultiplegenomes.RAST.CDS.616 or Tepidimicrobiaceae_MAG_11__testmultiplegenomes.RAST.CDS.367) and Tepidimicrobiaceae_MAG_11__testmultiplegenomes.RAST.CDS.1217 and Tepidimicrobiaceae_MAG_11__testmultiplegenomes.RAST.CDS.668 and (Tepidimicrobiaceae_MAG_11__testmultiplegenomes.RAST.CDS.501 or Tepidimicrobiaceae_MAG_11__testmultiplegenomes.RAST.CDS.76) and Tepidimicrobiaceae_MAG_11__testmultiplegenomes.RAST.CDS.1154 and Tepidimicrobiaceae_MAG_11__testmultiplegenomes.RAST.CDS.2018 and Tepidimicrobiaceae_MAG_11__testmultiplegenomes.RAST.CDS.688 and (Tepidimicrobiaceae_MAG_11__testmultiplegenomes.RAST.CDS.1774 or Tepidimicrobiaceae_MAG_11__testmultiplegenomes.RAST.CDS.670 or Tepidimicrobiaceae_MAG_11__testmultiplegenomes.RAST.CDS.1755) and Tepidimicrobiaceae_MAG_11__testmultiplegenomes.RAST.CDS.1548 and (Tepidimicrobiaceae_MAG_11__testmultiplegenomes.RAST.CDS.1274 or Tepidimicrobiaceae_MAG_11__testmultiplegenomes.RAST.CDS.86) and Tepidimicrobiaceae_MAG_11__testmultiplegenomes.RAST.CDS.75 and Tepidimicrobiaceae_MAG_11__testmultiplegenomes.RAST.CDS.929) or Tepidimicrobiaceae_MAG_11__testmultiplegenomes.RAST.CDS.1010

140. RNA transcription
   => rnatrans  (cytosol)
   Genes: (Tepidimicrobiaceae_MAG_11__testmultiplegenomes.RAST.CDS.861 or Tepidimicrobiaceae_MAG_11__testmultiplegenomes.RAST.CDS.860) and Tepidimicrobiaceae_MAG_11__testmultiplegenomes.RAST.CDS.1947 and (Tepidimicrobiaceae_MAG_11__testmultiplegenomes.RAST.CDS.1011 or Tepidimicrobiaceae_MAG_11__testmultiplegenomes.RAST.CDS.1382) and (Tepidimicrobiaceae_MAG_11__testmultiplegenomes.RAST.CDS.861 or Tepidimicrobiaceae_MAG_11__testmultiplegenomes.RAST.CDS.860) and Tepidimicrobiaceae_MAG_11__testmultiplegenomes.RAST.CDS.1688 and Tepidimicrobiaceae_MAG_11__testmultiplegenomes.RAST.CDS.1907 and (Tepidimicrobiaceae_MAG_11__testmultiplegenomes.RAST.CDS.1355 or Tepidimicrobiaceae_MAG_11__testmultiplegenomes.RAST.CDS.1379)

141. RXN 13329c
   Ammonium + Glyoxylate => H2O + imogly  (cytosol)
   Genes: unknown gene

142. R_rxn42230, EC 2.5.1.17
   2 ATP + Reduced-Flavoproteins + 2 Cbi(II) <=> 3 H+ + 2 Inorganic triphosphate + 2 Adenosyl cobinamide + Oxidized-Flavoproteins  (cytosol)
   Genes: Tepidimicrobiaceae_MAG_11__testmultiplegenomes.RAST.CDS.1919 or Tepidimicrobiaceae_MAG_11__testmultiplegenomes.RAST.CDS.596

143. adenylate kinase Inorganic triphosphate
   AMP + Inorganic triphosphate <=> ADP + Diphosphate  (cytosol)
   Genes: Tepidimicrobiaceae_MAG_11__testmultiplegenomes.RAST.CDS.1348

144. O3 acetyl L serine thiosulfate 2 amino 2 carboxyethyltransferase reducing L cysteine forming, EC 2.5.1.47, 2.5.1.49
   O-Acetyl-L-serine + Thiosulfate + Reduced thioredoxin => H+ + Acetate + L-Cysteine + Sulfite + Oxidized thioredoxin  (cytosol)
   Genes: Tepidimicrobiaceae_MAG_11__testmultiplegenomes.RAST.CDS.1453

145. peptide methionine thioredoxin disulfide S oxidoreductase, EC 1.8.4.12
   H2O + Oxidized thioredoxin + peptmet_L <=> Reduced thioredoxin + peptmetox_L  (cytosol)
   Genes: Tepidimicrobiaceae_MAG_11__testmultiplegenomes.RAST.CDS.715

146. hydrogen ferredoxin oxidoreductase, EC 1.12.7.2, 1.12.99.-
   2 H+ + 2 Reduced ferredoxin <=> 2 Oxidized ferredoxin + Hydrogen  (cytosol)
   Genes: (Tepidimicrobiaceae_MAG_11__testmultiplegenomes.RAST.CDS.1718 or Tepidimicrobiaceae_MAG_11__testmultiplegenomes.RAST.CDS.619) or (Tepidimicrobiaceae_MAG_11__testmultiplegenomes.RAST.CDS.547 or Tepidimicrobiaceae_MAG_11__testmultiplegenomes.RAST.CDS.1715 or Tepidimicrobiaceae_MAG_11__testmultiplegenomes.RAST.CDS.1905) or (Tepidimicrobiaceae_MAG_11__testmultiplegenomes.RAST.CDS.1905 or Tepidimicrobiaceae_MAG_11__testmultiplegenomes.RAST.CDS.620 or Tepidimicrobiaceae_MAG_11__testmultiplegenomes.RAST.CDS.1717) or (Tepidimicrobiaceae_MAG_11__testmultiplegenomes.RAST.CDS.546 or Tepidimicrobiaceae_MAG_11__testmultiplegenomes.RAST.CDS.1716)

147. 3 indol 3 ylpyruvate ferredoxin oxidoreductase decarboxylating CoA indole acetylating, EC 1.2.7.8
   CoA + Oxidized ferredoxin + Indolepyruvate <=> CO2 + Reduced ferredoxin + S-2-(indol-3-yl)acetyl-CoA  (cytosol)
   Genes: (Tepidimicrobiaceae_MAG_11__testmultiplegenomes.RAST.CDS.504 or Tepidimicrobiaceae_MAG_11__testmultiplegenomes.RAST.CDS.640) or (Tepidimicrobiaceae_MAG_11__testmultiplegenomes.RAST.CDS.505 or Tepidimicrobiaceae_MAG_11__testmultiplegenomes.RAST.CDS.641 or Tepidimicrobiaceae_MAG_11__testmultiplegenomes.RAST.CDS.62)

148. pyruvate ferredoxin oxidoreductase, EC 1.2.7.1
   H+ + CO2 + Acetyl-CoA + Reduced ferredoxin => CoA + Pyruvate + Oxidized ferredoxin  (cytosol)
   Genes: Tepidimicrobiaceae_MAG_11__testmultiplegenomes.RAST.CDS.991 or Tepidimicrobiaceae_MAG_11__testmultiplegenomes.RAST.CDS.1425

149. biotin carboxyl carrier protein carbon dioxide ligase ADP forming, EC 6.3.4.14
   ATP + Bicarbonate + Holocarboxylase (biotin covalent bound to Lys residue of apoC) => H+ + ADP + Phosphate + Apocarboxylase (Lys residue)  (cytosol)
   Genes: Tepidimicrobiaceae_MAG_11__testmultiplegenomes.RAST.CDS.1709

150. Acetyl CoA carbon dioxide ligase ADP forming, EC 6.4.1.2
   Acetyl-CoA + Apocarboxylase (Lys residue) => Malonyl CoA + Holocarboxylase (biotin covalent bound to Lys residue of apoC)  (cytosol)
   Genes: Tepidimicrobiaceae_MAG_11__testmultiplegenomes.RAST.CDS.1464 and Tepidimicrobiaceae_MAG_11__testmultiplegenomes.RAST.CDS.1464